Biopterin metabolism in Homo sapiens
Subsystem of blankName (saracardoso/Metabolic_Models), a genome-scale metabolic model of Homo sapiens. It holds 27 reactions and 12 genes.

1. MAR04160, EC 3.5.4.16
   GTP + H2O => 6-[(1S,2R)-1,2-dihydroxy-3-triphosphooxypropyl]-7,8-dihydropterin + formate + H+  (cytosol)
   Genes: GCH1
   Evidence: PMID 10727395

2. MAR04163, EC 4.2.3.12
   6-[(1S,2R)-1,2-dihydroxy-3-triphosphooxypropyl]-7,8-dihydropterin => 6-pyruvoyltetrahydropterin + triphosphate  (cytosol)
   Genes: PTS
   Evidence: PMID 7493990

3. MAR04165, EC 1.1.1.153
   6-pyruvoyltetrahydropterin + 2 H+ + 2 NADPH <=> 2 NADP+ + tetrahydrobiopterin  (cytosol)
   Genes: SPR

4. MAR04523, EC 1.5.1.34
   dihydrobiopterin + H+ + NADPH <=> NADP+ + tetrahydrobiopterin  (cytosol)
   Genes: QDPR
   Evidence: PMID 7317032

5. L-Tryptophan, Tetrahydrobiopterin:Oxygen Oxidoreductase (5-Hydroxylating), EC 1.14.16.4
   O2 + tetrahydrobiopterin + tryptophan => 5-hydroxy-L-tryptophan + dihydrobiopterin + H2O  (cytosol)
   Genes: TPH1 or TPH2 Closed in the default model.

6. MAR08740
   5-methyl-THF + dihydrobiopterin => 5,10-methylene-THF + H+ + tetrahydrobiopterin  (cytosol) Closed in the default model.

7. MAR04166, EC 1.1.1.153, 1.1.1.220
   6-pyruvoyltetrahydropterin + H+ + NADPH => 6-lactoyl-5,6,7,8-tetrahydropterin + NADP+  (cytosol)
   Genes: SPR
   Evidence: PMID 1883349, 2511841 Closed in the default model.

8. MAR04167, EC 1.1.1.153
   6-lactoyl-5,6,7,8-tetrahydropterin + H+ + NADPH => NADP+ + tetrahydrobiopterin  (cytosol)
   Genes: SPR
   Evidence: PMID 1883349 Closed in the default model.

9. MAR04816, EC 3.1.3.1
   6-[(1S,2R)-1,2-dihydroxy-3-triphosphooxypropyl]-7,8-dihydropterin + 3 H2O => dihydroneopterin + 2 H+ + 3 Pi  (cytosol)
   Genes: ALPL or ALPP or ALPG or ALPI
   Evidence: PMID 1730777

10. MAR04817, EC 3.5.4.16
   2,5-diamino-6-(5-triphosphoryl-3,4-trihydroxy-2-oxopentyl)-amino-4-oxopyrimidine <=> 6-[(1S,2R)-1,2-dihydroxy-3-triphosphooxypropyl]-7,8-dihydropterin + H2O  (cytosol)
   Genes: GCH1
   Evidence: PMID 10727395

11. MAR04833, EC 3.5.4.16
   2,5-diaminopyrimidine nucleoside triphosphate + formate + H+ <=> formamidopyrimidine nucleoside triphosphate + H2O  (cytosol)
   Genes: GCH1
   Evidence: PMID 10727395

12. MAR04162, EC 3.5.4.16
   GTP + H2O => 6-[(1S,2R)-1,2-dihydroxy-3-triphosphooxypropyl]-7,8-dihydropterin + formate + H+  (nucleus)
   Genes: GCH1
   Evidence: PMID 10727395

13. MAR04818, EC 3.5.4.16
   2,5-diamino-6-(5-triphosphoryl-3,4-trihydroxy-2-oxopentyl)-amino-4-oxopyrimidine <=> 6-[(1S,2R)-1,2-dihydroxy-3-triphosphooxypropyl]-7,8-dihydropterin + H2O  (nucleus)
   Genes: GCH1
   Evidence: PMID 10727395

14. MAR08738, EC 4.2.3.12
   6-[(1S,2R)-1,2-dihydroxy-3-triphosphooxypropyl]-7,8-dihydropterin => 6-pyruvoyltetrahydropterin + triphosphate  (nucleus)
   Genes: PTS

15. MAR08739, EC 1.1.1.153
   6-pyruvoyltetrahydropterin + 2 H+ + 2 NADPH => 2 NADP+ + tetrahydrobiopterin  (nucleus)
   Genes: SPR

16. MAR04834, EC 3.5.4.16
   2,5-diaminopyrimidine nucleoside triphosphate + formate + H+ <=> formamidopyrimidine nucleoside triphosphate + H2O  (nucleus)
   Genes: GCH1
   Evidence: PMID 10727395

17. MAR04169, EC 3.5.4.16
   GTP + H2O => formamidopyrimidine nucleoside triphosphate  (cytosol)
   Genes: GCH1
   Evidence: PMID 10727395

18. MAR04170, EC 3.5.4.16
   GTP + H2O => formamidopyrimidine nucleoside triphosphate  (nucleus)
   Genes: GCH1
   Evidence: PMID 10727395

19. MAR04539, EC 4.2.1.96
   4alpha-hydroxytetrahydrobiopterin <=> H2O + O2-4a-cyclic-tetrahydrobiopterin  (cytosol)
   Genes: PCBD2 or PCBD1
   Evidence: PMID 10727395, 8921004, 10727395, 10727395, 10727395

20. MAR04541, EC 4.2.1.96
   O2-4a-cyclic-tetrahydrobiopterin <=> quinonoid dihydrobiopterin  (cytosol)
   Genes: PCBD2 or PCBD1

21. MAR04543, EC 4.2.1.96
   4alpha-hydroxytetrahydrobiopterin <=> H2O + quinonoid dihydrobiopterin  (cytosol)
   Genes: PCBD2 or PCBD1
   Evidence: PMID 1988938, 1355046, 10727395

22. MAR04540, EC 4.2.1.96
   4alpha-hydroxytetrahydrobiopterin <=> H2O + O2-4a-cyclic-tetrahydrobiopterin  (nucleus)
   Genes: PCBD2 or PCBD1
   Evidence: PMID 10727395, 8921004, 10727395, 10727395, 10727395

23. MAR04542, EC 4.2.1.96
   O2-4a-cyclic-tetrahydrobiopterin <=> quinonoid dihydrobiopterin  (nucleus)
   Genes: PCBD2 or PCBD1
   Evidence: PMID 8921004

24. MAR04544, EC 4.2.1.96
   4alpha-hydroxytetrahydrobiopterin <=> H2O + quinonoid dihydrobiopterin  (nucleus)
   Genes: PCBD2 or PCBD1
   Evidence: PMID 1988938, 1355046, 10727395

25. MAR04835, EC 3.5.4.16
   2,5-diamino-6-(5-triphosphoryl-3,4-trihydroxy-2-oxopentyl)-amino-4-oxopyrimidine <=> 2,5-diaminopyrimidine nucleoside triphosphate  (cytosol)
   Genes: GCH1
   Evidence: PMID 10727395

26. MAR04836, EC 3.5.4.16
   2,5-diamino-6-(5-triphosphoryl-3,4-trihydroxy-2-oxopentyl)-amino-4-oxopyrimidine <=> 2,5-diaminopyrimidine nucleoside triphosphate  (nucleus)
   Genes: GCH1
   Evidence: PMID 10727395

27. MAR08538, EC 4.2.1.96
   4alpha-hydroxytetrahydrobiopterin => dihydrobiopterin + H2O  (cytosol)
   Genes: PCBD2 or PCBD1

Genes: GCH1, PTS, SPR, QDPR, PCBD2, PCBD1, ALPL, ALPP, ALPG, ALPI, TPH1, TPH2